Heme synthesis in Staphylococcus aureus A6300
Subsystem of AGORA2 Staphylococcus aureus A6300, a genome-scale metabolic model of Staphylococcus aureus A6300, version 2.01. It holds 10 reactions and 10 genes.

reaction | equation | compartment | EC | gene rule | PMID
G1SAT: glutamate-1-semialdehyde aminotransferase | L-Glutamate 1-semialdehyde ⇌ 5-Amino-4-oxopentanoate | cytosol | 5.4.3.8 | SAIG_RS05465 or SAIG_RS06550 | -
PPBNGS: Porphobilinogen Synthase | 2 5-Amino-4-oxopentanoate → 2 H2O + H+ + Porphobilinogen | cytosol | 4.2.1.24 | SAIG_RS05470 | -
HMBS: Hydroxymethylbilane Synthase | H2O + 4 Porphobilinogen → Hydroxymethylbilane + 4 Ammonium | cytosol | 2.5.1.61, 4.3.1.8 | SAIG_RS05480 | -
UPP3S: Uroporphyrinogen-Iii Synthase | Hydroxymethylbilane → H2O + Uroporphyrinogen III | cytosol | 4.2.1.75 | SAIG_RS05475 | -
UPPDC1: Uroporphyrinogen Decarboxylase (Uroporphyrinogen Iii) | 4 H+ + Uroporphyrinogen III → 4 CO2 + Coproporphyrinogen III | cytosol | 4.1.1.37 | SAIG_RS16460 | -
CPPPGO: Coproporphyrinogen Oxidase (O2 Required) | Coproporphyrinogen III + 2 H+ + O2 → 2 CO2 + 2 H2O + Protoporphyrinogen IX | cytosol | 1.3.3.3 | SAIG_RS14110 | -
PPPH: protoporphyrin hydrolase | 3 O2 + 2 Protoporphyrinogen IX → 6 H2O + 2 Protoporphyrin | cytosol | 1.3.3.4 | SAIG_RS16450 | -
FCLTc: Ferrochelatase, Cytosol | Fe2+ + Protoporphyrin → 2 H+ + Protoheme | cytosol | - | SAIG_RS16455 | -
HEMEOS: Heme O synthase | Farnesyl diphosphate + H2O + Protoheme → Heme O + Diphosphate | cytosol | 2.5.1.- | SAIG_RS05720 | -
UPPDC2b: uroporphyrinogen decarboxylase (uroporphyrinogen I) | UroporphyrinogenI + 4 H+ → 4 CO2 + Coproporphyrinogen I | cytosol | 4.1.1.37 | SAIG_RS16460 | -